One subsystem of Path2Models BMID000000142781, a genome-scale metabolic model of Pseudanabaena sp. PCC 7367: 12 reactions and 14 genes.
The model assigns no subsystems; reactions are grouped by the KEGG pathway of their KEGG reaction, so a group may be only a fragment of its pathway. Arrows are two-way because the pipeline did not curate directions.

1. 6-phospho-D-gluconate:NADP+ 2-oxidoreductase (decarboxylating), EC 1.1.1.-, 1.1.1.44
   CO(2) + D-ribulose 5-phosphate(2-) + NADPH <-> 6-phosphonatooxy-D-gluconate + NADP(+)  (intracellular)
   Genes: Pse7367_0601

2. D-glucose-6-phosphate:NADP+ 1-oxidoreductase, EC 1.1.1.49
   H(+) + 6-O-phosphono-D-glucono-1,5-lactone + NADPH <-> NADP(+) + beta-D-glucose 6-phosphate(2-)  (intracellular)
   Genes: Pse7367_0737

3. Isocitrate:NADP+ oxidoreductase (decarboxylating), EC 1.1.1.42
   CO(2) + 2-oxoglutarate + NADPH <-> NADP(+) + isocitrate(3-)  (intracellular)
   Genes: Pse7367_0767

4. S-adenosylmethioninamine:spermidine 3-aminopropyltransferase, EC 2.5.1.16, 2.5.1.22
   H(+) + 5'-S-methyl-5'-thioadenosine + spermine(4+) <-> spermidine(3+) + S-adenosylmethioninaminium  (intracellular)
   Genes: Pse7367_3090

5. S-adenosylmethioninamine:putrescine 3-aminopropyltransferase, EC 2.5.1.16
   H(+) + spermidine(3+) + 5'-S-methyl-5'-thioadenosine <-> putrescine + S-adenosylmethioninaminium  (intracellular)
   Genes: Pse7367_3090

6. S-adenosylmethioninamine:cadaverine 3-aminopropyltransferase, EC 2.5.1.16
   H(+) + 5'-S-methyl-5'-thioadenosine + aminopropylcadaverine <-> S-adenosylmethioninaminium + cadaverine  (intracellular)
   Genes: Pse7367_3090

7. R04951, EC 3.4.11.1, 3.4.11.2, 3.4.11.23, 3.4.13.-
   H2O + R-S-Cysteinylglycine <-> S-alkyl-L-cysteine + glycine  (intracellular)
   Genes: Pse7367_1630 or Pse7367_2498

8. gamma-L-glutamyl-L-cysteine:glycine ligase (ADP-forming), EC 6.3.2.3
   H(+) + glutathione + ADP + phosphate <-> glycine + ATP + L-gamma-glutamyl-L-cysteinate(1-)  (intracellular)
   Genes: Pse7367_3280

9. L-cysteinylglycine dipeptidase, EC 3.4.11.1, 3.4.11.2, 3.4.11.23, 3.4.13.-, 3.4.13.18, 3.4.13.3
   H2O + L-cysteinylglycine <-> glycine + L-cysteine zwitterion  (intracellular)
   Genes: Pse7367_1630 or Pse7367_2498

10. 5-oxo-L-proline amidohydrolase (ATP-hydrolysing), EC 3.5.2.9
   2 H2O + ATP + 5-oxo-L-prolinate <-> H(+) + ADP + L-glutamate + phosphate  (intracellular)
   Genes: Pse7367_0894

11. RX:glutathione R-transferase, EC 2.5.1.18
   hexyl group + R-S-Glutathione <-> glutathione + RX  (intracellular)
   Genes: Pse7367_1791 or Pse7367_1792 or Pse7367_2833 or Pse7367_2989 or Pse7367_3110

12. glutathione:hydrogen-peroxide oxidoreductase, EC 1.11.1.9
   hydrogen peroxide + 2 glutathione <-> glutathione disulfide(2-) + 2 H2O  (intracellular)
   Genes: Pse7367_3393

Subsystem: Glutathione metabolism